bin1 (pavan-kumar-s/community_modelling): 2'-deoxy-alpha-D-ribose 1-phosphate degradation
Organism: an organism or community that the file does not name
6 reactions and 4 genes.

- Ribose 1-phosphate <-> ribose-5-phosphate in the cytosol. D-Ribose 1,5-phosphomutase (EC 5.4.2.7, 2.7.5.6), encoded by NODE_1_293277_294629 or NODE_5_105363_106583.
- NAD + CoA + Butanal <-> H+ + NADH + Butyryl-CoA in the cytosol. butanal:NAD+ oxidoreductase (CoA-acylating) (EC 1.2.1.10), encoded by NODE_1_1559318_1561927.
- deoxyribose-1-phosphate <-> deoxyribose-5-phosphate in the cytosol. 2-Deoxy-D-ribose 1-phosphate 1,5-phosphomutase (EC 5.4.2.7, 2.7.5.6), encoded by NODE_5_105363_106583.
- deoxyribose-5-phosphate <-> Acetaldehyde + Glyceraldehyde3-phosphate in the cytosol. 2-deoxy-D-ribose-5-phosphate acetaldehyde-lyase (D-glyceraldehyde-3-phosphate-forming) (EC 4.1.2.4), encoded by NODE_5_103095_103871.
- NAD + CoA + Acetaldehyde <-> H+ + NADH + Acetyl-CoA in the cytosol. acetaldehyde:NAD+ oxidoreductase (CoA-acetylating) (EC 1.2.1.10), encoded by NODE_1_1559318_1561927.
- Ribose 1-phosphate <-> alpha-D-Ribose 5-phosphate in the cytosol. D-Ribose 1,5-phosphomutase (EC 5.4.2.7, 2.7.5.6), encoded by NODE_1_293277_294629 or NODE_5_105363_106583.